One subsystem of 2572075.3 (emmamglass/PATHGENN), a genome-scale metabolic model of Campylobacter jejuni: 3 reactions and 1 gene.
The model file names no subsystems; reactions are grouped by the subsystem or pathway that their identifiers have in BiGG, VMH, KEGG or MetaCyc, so a group may be only a fragment of its pathway.
Identifiers like xyl:ET495_11770 are KEGG genes, often of other species, which seem to stand in for this genome's matching genes.

1. 2-phenyl-1,3-propanediol monocarbamate:NAD+ oxidoreductase, EC 1.1.1.1
   2-Phenyl-1,3-propanediol monocarbamate + NAD ⇌ 3-Carbamoyl-2-phenylpropionaldehyde + NADH + H+  (cytosol)
   Genes: xyl:ET495_11770

2. 4-hydroxy-5-phenyltetrahydro-1,3-oxazin-2-one:NAD+ oxidoreductase, EC 1.1.1.1
   4-Hydroxy-5-phenyltetrahydro-1,3-oxazin-2-one + NAD → 5-Phenyl-1,3-oxazinane-2,4-dione + NADH + H+  (cytosol)
   Genes: xyl:ET495_11770

3. alcophosphamide:NAD+ oxidoreductase, EC 1.1.1.1
   Aldophosphamide + NADH + H+ ⇌ Alcophosphamide + NAD  (cytosol)
   Genes: xyl:ET495_11770

Subsystem: Drug metabolism - cytochrome P450